SRR9222262.asm1 (Gibbons-Lab/2021_microbiome_course_data): Amino Acid Metabolism
Organism: an organism or community that the file does not name
34 reactions and 24 genes.
The model file names no subsystems; reactions are grouped by the subsystem or pathway that their identifiers have in BiGG, VMH, KEGG or MetaCyc, so a group may be only a fragment of its pathway.

reaction | equation | compartment | EC | gene rule | PMID
2-Acetolactate methylmutase | (S)-2-Acetolactate -> 2-Oxo-3-hydroxyisovalerate | cytosol | - | k141_37_4 | -
(R)-2,3-Dihydroxy-3-methylbutanoate:NADP+ oxidoreductase | (R)-2,3-Dihydroxy-3-methylbutanoate + NADP+ <-> 2-Oxo-3-hydroxyisovalerate + H+ + NADPH | cytosol | - | k141_37_4 | -
Acetolactate synthase | (S)-2-Acetolactate + Thiamine diphosphate <-> Hydroxy ethyl Thiamin diphosphate + Pyruvate | cytosol | 2.2.1.6 | k141_37_7 | -
O3-Acetyl-L-serine acetate-lyase (adding hydrogen sulfide) | O-Acetyl-L-serine + Reduced thioredoxin + Thiosulfate -> Acetate + L-Cysteine + Sulfite + Oxidized thioredoxin + H+ | cytosol | - | k141_74_391 | -
Aspartate transaminase | 2-Oxoglutarate + L-Cysteine -> L-Glutamate + Mercaptopyruvate | cytosol | - | k141_53_97 | -
L-alanine dehydrogenase | L-Alanine + H2O + NAD+ -> H+ + NADH + Ammonium + Pyruvate | cytosol | 1.4.1.1 | k141_30_63 | -
Argininosuccinate synthase, reversible | L-Aspartate + ATP + L-Citrulline -> AMP + N(omega)-(L-Arginino)succinate + Diphosphate + H+ | cytosol | - | k141_32_87 | -
Aspartate-semialdehyde dehydrogenase | 4-Phospho-L-aspartate + NADPH + H+ <-> L-Aspartate 4-semialdehyde + NADP+ + Phosphate | cytosol | - | k141_24_40 | -
Carboxyspermidine dehydrogenase | L-Aspartate 4-semialdehyde + H+ + NADPH + Putrescine -> Carboxyspermidine + H2O + NADP+ | cytosol | 1.5.1.43 | k141_59_30 | -
Carboxynorspermidine decarboxylase | Carboxyspermidine + H+ -> CO2 + Spermidine | cytosol | 4.1.1.96 | k141_74_423 | -
Carbamoyl-phosphate synthase (glutamine-hydrolysing) | 2 ATP + L-Glutamine + H2O + Bicarbonate -> 2 ADP + Carbamoyl phosphate + L-Glutamate + 2 H+ + Phosphate | cytosol | - | k141_74_703 and k141_74_704 | -
Cystathionine gamma-lyase | O-Acetyl-L-serine + L-Homocysteine -> Acetate + L-Cystathionine + H+ | cytosol | - | k141_21_226 | -
3-deoxy-D-arabino-heptulosonate 7-phosphate synthetase | D-Erythrose 4-phosphate + H2O + Phosphoenolpyruvate -> 2-Dehydro-3-deoxy-D-arabino-heptonate 7-phosphate + Phosphate | cytosol | - | k141_14_149 | -
3-dehydroquinate synthase | 2-Dehydro-3-deoxy-D-arabino-heptonate 7-phosphate -> 3-Dehydroquinate + Phosphate | cytosol | - | k141_40_39 | -
Homocitrate synthase | Acetyl-CoA + 2-Oxoglutarate + H2O + 2 H+ -> CoA + 2 Hydroxybutane 1 2 4 tricarboxylate C7H7O7 | cytosol | - | k141_33_3 | -
3-isopropylmalate dehydrogenase | 3-Carboxy-2-hydroxy-4-methylpentanoate + NAD+ -> (2S)-2-isopropyl-3-oxosuccinate + H+ + NADH | cytosol | - | k141_33_8 | -
(2S)-2-isopropyl-3-oxosuccinate decarboxylation (spontaneous) | (2S)-2-isopropyl-3-oxosuccinate + H+ -> 4-Methyl-2-oxopentanoate + CO2 | cytosol | - | - | -
LL-diaminopimelate aminotransferase | LL-2,6-Diaminoheptanedioate + 2-Oxoglutarate -> L-Glutamate + H2O + H+ + 2,3,4,5-Tetrahydrodipicolinate | cytosol | 2.6.1.83 | k141_14_198 | -
L-Histidinol NAD oxidoreductase | L-Histidinol + NAD+ -> H+ + L-Histidinal + NADH | cytosol | - | k141_74_394 | -
L-Histidinal NAD oxidoreductase | H2O + L-Histidinal + NAD+ -> 2 H+ + L-Histidine + NADH | cytosol | - | k141_74_394 | -
Phosphoribosyl-ATP pyrophosphatase | H2O + 1-(5-Phosphoribosyl)-ATP -> Diphosphate + 1-(5-Phosphoribosyl)-AMP + H+ | cytosol | - | k141_33_49 | -
2 oxobutanoyl coa phosphotransacetylation | 2-Methylbutanoyl-CoA + Phosphate -> 2 methylbutanoyl p + CoA | cytosol | - | k141_53_228 | -
2 methylbutanoyl p acyl kinase | 2 methylbutanoyl p + ADP -> 2 methyl butanoic acid + ATP | cytosol | - | k141_53_227 | -
2 methylbutanoic acid transport H symport | 2 methyl butanoic acid [cytosol] + H+ [cytosol] <-> 2 methyl butanoic acid [extracellular space] + H+ [extracellular space] | several | - | - | -
Isovaleryl coa phosphotransacetylation | Isovaleryl-CoA + Phosphate -> CoA + Isovaleryl phosphate | cytosol | - | k141_53_228 | -
Isovaleryl p acyl kinase | ADP + Isovaleryl phosphate -> 3 methylbutanoic acid + ATP | cytosol | - | k141_53_227 | -
Isobutyryl phosphotransacetylase | Isobutyryl-CoA + Phosphate -> CoA + Isobutyryl phosphate | cytosol | - | k141_53_228 | -
Isobutyryl p acyl kinase | ADP + Isobutyryl phosphate -> 2 methylpropanoic acid + ATP | cytosol | - | k141_53_227 | -
2 methylpropanoic acid transport H symport | 2 methylpropanoic acid [cytosol] + H+ [cytosol] <-> 2 methylpropanoic acid [extracellular space] + H+ [extracellular space] | several | - | - | -
Phospho-threonine phosphatase | H2O + L-Threonine O-3-phosphate <-> Phosphate + L-Threonine | cytosol | - | k141_74_309 | -
PUTA3 | L-Glutamate 5-semialdehyde + H2O + NAD+ -> L-Glutamate + 2 H+ + NADH | cytosol | 1.2.1.88, 1.5.1.12 | k141_77_190 | -
Shikimate kinase | ATP + Shikimate -> ADP + Shikimate 5-phosphate + H+ | cytosol | - | k141_25_69 | -
Phosphoserine:homoserine phosphotransferase | L-Homoserine + O-Phospho-L-serine -> O-Phospho-L-homoserine + L-Serine | cytosol | - | - | -
Ornithine cyclodeaminase | Ornithine -> Ammonium + L-Proline | cytosol | - | - | -